Path2Models BMID000000141492: Naphthalene degradation
Organism: Anaeromyxobacter sp. (strain K)
2 reactions and 1 gene.
The model assigns no subsystems; reactions are grouped by the KEGG pathway of their KEGG reaction, so a group may be only a fragment of its pathway. Arrows are two-way because the pipeline did not curate directions.

1. 1-hydroxymethylnaphthalene:NAD+ oxidoreductase, EC 1.1.1.1
   H(+) + NADH(2-) + 1-naphthaldehyde <=> (1-naphthyl)methanol + NAD(+)  (intracellular)
   Genes: AnaeK_2442

2. (2-naphthyl)methanol:NAD+ oxidoreductase, EC 1.1.1.1, 1.1.1.90
   H(+) + NADH(2-) + 2-naphthaldehyde <=> (2-naphthyl)methanol + NAD(+)  (intracellular)
   Genes: AnaeK_2442